# Cardiolipin Biosynthesis CL(18:2(9Z,12Z)/22:5(7Z,10Z,13Z,16Z,19Z)/20:3(11Z,14Z,17Z)/16:1(9Z)) (SMP0218773)

Organism: Homo sapiens
Category: Metabolic

## Description
Cardiolipin (CL) is an important component of the inner mitochondrial membrane where it constitutes about 20% of the total lipid composition. It is essential for the optimal function of numerous enzymes that are involved in mitochondrial energy metabolism (Wikipedia). Cardiolipin biosynthesis occurs mainly in the mitochondria, but there also exists an alternative synthesis route for CDP-diacylglycerol that takes place in the endoplasmic reticulum. This second route may supplement this pathway. All membrane-localized enzymes are coloured dark green in the image. First, dihydroxyacetone phosphate (or glycerone phosphate) from glycolysis is used by the cytosolic enzyme glycerol-3-phosphate dehydrogenase [NAD(+)] to synthesize sn-glycerol 3-phosphate. Second, the mitochondrial outer membrane enzyme glycerol-3-phosphate acyltransferase esterifies an acyl-group to the sn-1 position of sn-glycerol 3-phosphate to form 1-acyl-sn-glycerol 3-phosphate (lysophosphatidic acid or LPA). Third, the enzyme 1-acyl-sn-glycerol-3-phosphate acyltransferase converts LPA into phosphatidic acid (PA or 1,2-diacyl-sn-glycerol 3-phosphate) by esterifying an acyl-group to the sn-2 position of the glycerol backbone. PA is then transferred to the inner mitochondrial membrane to continue cardiolipin synthesis. Fourth, magnesium-dependent phosphatidate cytidylyltransferase catalyzes the conversion of PA into CDP-diacylglycerol. Fifth, CDP-diacylglycerol--glycerol-3-phosphate 3-phosphatidyltransferase synthesizes phosphatidylglycerophosphate (PGP). Sixth, phosphatidylglycerophosphatase and protein-tyrosine phosphatase dephosphorylates PGP to form phosphatidylglycerol (PG). Last, cardiolipin synthase catalyzes the synthesis of cardiolipin by transferring a phosphatidyl group from a second CDP-diacylglycerol to PG. It requires a divalent metal cation cofactor.

## References
PMID 16678169, PMID 21173190, PMID 22409430, PMID 16460752, PMID 24549054, PMID 7772607, PMID 14702039, PMID 17974005